One subsystem of bin22.mdl (vicru93/Community-scale-metabolic-modelling-in-AD), a genome-scale metabolic model of an organism or community that the file does not name: 6 reactions and 16 genes.
The model file names no subsystems; reactions are grouped by the subsystem or pathway that their identifiers have in BiGG, VMH, KEGG or MetaCyc, so a group may be only a fragment of its pathway.

- Oxaloacetate + H+ → CO2 + Pyruvate in the cytosol. oxaloacetate carboxy-lyase (pyruvate-forming) (EC 1.1.1.38, 1.1.1.40, 4.1.1.112, 4.1.1.3), encoded by bin22.fa_assembly.RAST.CDS.783 and bin22.fa_assembly.RAST.CDS.87_mRNA and bin22.fa_assembly.RAST.CDS.87 and bin22.fa_assembly.RAST.CDS.783_mRNA. Rhea 15642, 15644; KEGG R00217; MetaNetX MNXR102097.
- H2O + ATP + Pyruvate → Phosphate + AMP + Phosphoenolpyruvate + 3 H+ in the cytosol. ATP:pyruvate,water phosphotransferase (EC 2.7.9.2), encoded by bin22.fa_assembly.RAST.CDS.425_mRNA and bin22.fa_assembly.RAST.CDS.425. Rhea 11365, 11367; KEGG R00199; MetaNetX MNXR103140.
- ATP + Phosphate + Pyruvate → PPi + AMP + Phosphoenolpyruvate + 2 H+ in the cytosol. ATP:pyruvate,phosphate phosphotransferase (EC 2.7.9.1), encoded by bin22.fa_assembly.RAST.CDS.1129 and bin22.fa_assembly.RAST.CDS.1129_mRNA. Rhea 10759; KEGG R00206; MetaNetX MNXR103107.
- CoA + Pyruvate → Acetyl-CoA + Formate in the cytosol. Acetyl-CoA:formate C-acetyltransferase (EC 2.3.1.54), encoded by bin22.fa_assembly.RAST.CDS.1604 and bin22.fa_assembly.RAST.CDS.1604_mRNA and bin22.fa_assembly.RAST.CDS.913_mRNA and bin22.fa_assembly.RAST.CDS.913. Rhea 11847; KEGG R00212; MetaNetX MNXR102514.
- NADP + L-Malate → NADPH + CO2 + Pyruvate in the cytosol. (S)-Malate:NADP+ oxidoreductase(oxaloacetate-decarboxylating) (EC 1.1.1.40), encoded by bin22.fa_assembly.RAST.CDS.882_mRNA and bin22.fa_assembly.RAST.CDS.882. Rhea 18254, 18256; KEGG R00216; MetaNetX MNXR101443.
- (R)-S-Lactoylglutathione ⇌ GSH + 2-Oxopropanal in the cytosol. (R)-S-Lactoylglutathione methylglyoxal-lyase (isomerizing) (EC 4.4.1.5), encoded by bin22.fa_assembly.RAST.CDS.1759_mRNA and bin22.fa_assembly.RAST.CDS.1759. Rhea 19072; KEGG R02530; MetaNetX MNXR100355.

Subsystem: Pyruvate metabolism